Model Exported from COBRA Toolbox (emilpaulitz/PCM): MetaCyc:heme b biosynthesis I (aerobic)
Organism: an organism or community that the file does not name
3 reactions and 6 genes.

- 4 H+, proton + Uroporphyrinogen_III → 4 CO2, carbon dioxide + Coproporphyrinogen_III in the chloroplast. uroporphyrinogen III decarboxylase d0 (EC 4.1.1.37), encoded by HHK36_016044 or HHK36_027611. KEGG R03197.
- O2, oxygen + 2 H+, proton + Coproporphyrinogen_III → 2 H2O, water + 2 CO2, carbon dioxide + Protoporphyrinogen_IX in the chloroplast. coproporphyrinogen III oxidase d0 (EC 1.3.3.3), encoded by HHK36_000605 or HHK36_023150 or lcl_JABCRI010000001.1_prot_KAF8412637.1_590. KEGG R03220.
- 3 O2, oxygen + Protoporphyrinogen_IX → 3 Hydrogen peroxide + Protoporphyrin in the chloroplast. protoporphyrinogen-IX:oxygen oxidoreductase (EC 1.3.3.4), encoded by HHK36_012135.